One subsystem of Model Exported from COBRA Toolbox (emilpaulitz/PCM), a genome-scale metabolic model of Arabidopsis thaliana: 3 reactions and 4 genes.

reaction | equation | compartment | EC | gene rule | PMID
IMP_L-Aspartate ligase | Guanosine triphosphate + Aspartate + Inosine 5-Monophosphate → Orthophosphate + Guanosine diphosphate + 2 H+, proton + adenylo-succinate | chloroplast | 6.3.4.4 | EPI10_000221 or lcl_SMMG02000007.1_prot_KAA3465009.1_3187 | -
N6-(1,2-dicarboxyethyl)AMP AMP-lyase (fumarate-forming) | adenylo-succinate → Adenosine 5-monophosphate + Fumarate | chloroplast | 4.3.2.2 | - | -
ATP:AMP phosphotransferase | Adenosine 5-triphosphate + Adenosine 5-monophosphate ⇌ 2 Adenosine 5-diphosphate | chloroplast | 2.7.4.3 | EPI10_009550 or EPI10_010753 | -

Subsystem: MetaCyc:adenosine ribonucleotides de novo biosynthesis